KBase model GCF_000266945.1: Fatty Acid Degradation
Organism: Desulfomonile tiedjei DSM 6799
7 reactions and 30 genes.
The model file names no subsystems; reactions are grouped by the subsystem or pathway that their identifiers have in BiGG, VMH, KEGG or MetaCyc, so a group may be only a fragment of its pathway.

1. (S)-3-Hydroxybutanoyl-CoA:NAD+ oxidoreductase, EC 1.1.1.211, 1.1.1.35
   NAD + (S)-3-Hydroxybutyryl-CoA <=> NADH + H+ + Acetoacetyl-CoA  (cytosol)
   Genes: DESTI_RS10820 and DESTI_RS14685 and DESTI_RS10720 and DESTI_RS07895 and DESTI_RS26910

2. Acetyl-CoA:acetyl-CoA C-acetyltransferase, EC 2.3.1.9
   2 Acetyl-CoA <=> CoA + Acetoacetyl-CoA  (cytosol)
   Genes: DESTI_RS26900 or (DESTI_RS06840 and DESTI_RS04010 and DESTI_RS10825 and DESTI_RS12235 and DESTI_RS08830 and DESTI_RS00950 and DESTI_RS18555 and DESTI_RS10725 and DESTI_RS11265 and DESTI_RS08185 and DESTI_RS07900 and DESTI_RS24990) or (DESTI_RS26890 and DESTI_RS06840 and DESTI_RS04010 and DESTI_RS10725 and DESTI_RS12235 and DESTI_RS18555 and DESTI_RS08830 and DESTI_RS00950 and DESTI_RS10825 and DESTI_RS11265 and DESTI_RS07900 and DESTI_RS24990)

3. acyl-CoA dehydrogenase (octanoyl-CoA)
   NADH + H+ + (2E)-Octenoyl-CoA => NAD + Octanoyl-CoA  (cytosol)
   Genes: DESTI_RS07885

4. acyl-CoA dehydrogenase (tetradecanoyl-CoA)
   NADH + H+ + (2E)-Tetradecenoyl-CoA => NAD + Myristoyl-CoA  (cytosol)
   Genes: DESTI_RS07885

5. (S)-3-Hydroxybutanoyl-CoA 3-epimerase, EC 5.1.2.3
   (S)-3-Hydroxybutyryl-CoA <=> (R)-3-Hydroxybutanoyl-CoA  (cytosol)
   Genes: DESTI_RS10720 and DESTI_RS14685 and DESTI_RS07895

6. (S)-3-Hydroxybutanoyl-CoA hydro-lyase, EC 4.2.1.-, 4.2.1.17, 4.2.1.55
   (S)-3-Hydroxybutyryl-CoA <=> H2O + Crotonyl-CoA  (cytosol)
   Genes: DESTI_RS24870 and DESTI_RS07400 and DESTI_RS14685 and DESTI_RS05925 and DESTI_RS00370 and DESTI_RS14960 and DESTI_RS10720 and DESTI_RS11260 and DESTI_RS07580 and DESTI_RS28585 and DESTI_RS07395

7. Butanoyl-CoA:oxygen 2-oxidoreductase, EC 1.3.3.6, 1.3.8.1, 1.3.99.-
   Crotonyl-CoA + FADH2 => FAD + H+ + Butyryl-CoA  (cytosol)
   Genes: DESTI_RS10310

Genes: DESTI_RS10820, DESTI_RS14685, DESTI_RS10720, DESTI_RS07895, DESTI_RS26910, DESTI_RS26900, DESTI_RS06840, DESTI_RS04010, DESTI_RS10825, DESTI_RS12235, DESTI_RS08830, DESTI_RS00950, DESTI_RS18555, DESTI_RS10725, DESTI_RS11265, DESTI_RS08185, DESTI_RS07900, DESTI_RS24990, DESTI_RS26890, DESTI_RS07885, DESTI_RS10310, DESTI_RS24870, DESTI_RS07400, DESTI_RS05925, DESTI_RS00370, DESTI_RS14960, DESTI_RS11260, DESTI_RS07580, DESTI_RS28585, DESTI_RS07395